One subsystem of AGORA2 Escherichia coli O104 H4 str 11 03439, a genome-scale metabolic model of Escherichia coli O104 H4 str 11 03439, version 2.01: 44 reactions and 65 genes.

- 1-Pyrroline-4-hydroxy-2-carboxylate + H2O + H+ ⇌ 2,5-Dioxopentanoate + Ammonium in the cytosol. 1-Pyrroline-4-hydroxy-2-carboxylate aminohydrolase (decyclizing) (EC 3.5.4.22), encoded by BAE62_RS12150.
- 5-Deoxyadenosine + H2O → 5-deoxyribose + Adenine in the cytosol. 5-deoxyadenosine nuclosidase, no gene assigned.
- trans-Aconitate + S-Adenosyl-L-methionine → E-3-carboxy-2-pentenedioate 6-methyl ester + S-Adenosyl-L-homocysteine in the cytosol. Trans-aconitate methyltransferase (EC 2.1.1.144), encoded by BAE62_RS15960 or WP_001286556.1.
- S-Adenosyl-L-methionine + [Myeline basic protein] L-arginine ⇌ S-Adenosyl-L-homocysteine + H+ + [Myeline basic protein] N(omega)-methyl-L-arginine in the cytosol. S-Adenosyl-L-methionine:[myelin-basic-protein]-arginine N-omega methyltransferase, encoded by WP_000096011.1.
- N(2)-acetyl-L-ornithine + 2-Oxoglutarate ⇌ 2-acetamido-5-oxopentanoate + L-glutamate in the cytosol. acetylornithine transaminase (EC 2.6.1.11), encoded by 1240775.3.1271_7.peg.
- ATP + L-glutamate → ADP + L-Glutamate 5-phosphate in the cytosol. glutamate 5-kinase (EC 2.7.2.11), encoded by 1240775.3.2279.peg.
- L-Glutamate 5-phosphate + H+ + NADPH ⇌ L-Glutamate 5-semialdehyde + NADP+ + phosphate in the cytosol. Glutamate-5-semialdehyde dehydrogenase, reversible (EC 1.2.1.41), encoded by 1240775.3.2280.peg.
- N(2)-acetyl-L-ornithine + L-glutamate ⇌ N-acetyl-L-glutamate(2-) + Ornithine in the cytosol. ornithine transacetylase (EC 2.3.1.35), encoded by 1240775.3.1270.peg.
- N-acetyl-L-glutamate(2-) + ATP → N-acetyl-L-gamma-glutamyl phosphate(3-) + ADP in the cytosol. acetylglutamate kinase (EC 2.7.2.8), encoded by (BAE62_RS06330 or WP_001295507.1) or (BAE62_RS06330 or WP_001295507.1).
- 4-Aminobutanoate + L-arginine ⇌ 4-Guanidinobutanoate + Ornithine in the cytosol. L-Arginine:glycine amidinotransferase, encoded by BAE62_RS10010 or BAE62_RS06270 or BAE62_RS18645 or BAE62_RS24765 or WP_000130189.1.
- 4-Guanidinobutanoate + H2O ⇌ 4-Aminobutanoate + Urea in the cytosol. 4-Guanidinobutanoate amidinohydrolase, encoded by BAE62_RS11785 or WP_001295686.1.
- S-Adenosyl-L-methionine + H+ → S-Adenosylmethioninamine + CO2 in the cytosol. Adenosylmethionine Decarboxylase (EC 4.1.1.50), encoded by BAE62_RS10570.
- Allophanate + H2O + 3 H+ → 2 CO2 + 2 Ammonium in the cytosol. allophanate hydrolase (EC 3.5.1.54), encoded by BAE62_RS13550 and BAE62_RS13555.
- 4-Guanidinobutanamide + H2O → 4-Guanidinobutanoate + Ammonium in the cytosol. amidase (EC 3.5.1.4), encoded by BAE62_RS11205.
- H2O + 2-Phenylacetamide → Ammonium + phenylacetate in the cytosol. amidase (EC 3.5.1.4), encoded by BAE62_RS11205.
- Acetamide + H2O → Acetate + Ammonium in the cytosol. amidase (EC 3.5.1.4), encoded by BAE62_RS11205.
- Acrylamide + H2O → acrylate + Ammonium in the cytosol. amidase (EC 3.5.1.4), encoded by BAE62_RS11205.
- L-arginine + H+ → agmatinium(2+) + CO2 in the cytosol. arginine decarboxylase (EC 4.1.1.19), encoded by BAE62_RS08095 or BAE62_RS27240 or (WP_001295380.1 or WP_000978647.1).
- agmatinium(2+) + H2O → Putrescine + Urea in the cytosol. agmatinase (EC 3.5.3.11), encoded by WP_000105559.1 or BAE62_RS27230.
- Putrescine + Spermidine ⇌ trimethylenediaminium + Homospermidine in the cytosol. Spermidine:putrescine 4-aminobutyltransferase, encoded by BAE62_RS06225 or WP_001297633.1.
- 2 Putrescine ⇌ Homospermidine + Ammonium in the cytosol. Putrescine:putrescine 4-aminobutyltransferase (ammonia-forming), encoded by BAE62_RS06225 or WP_001297633.1.
- 2-Oxoglutarate + Putrescine → 4-Aminobutanal + L-glutamate in the cytosol. Putrescine Transaminase (EC 2.6.1.29), encoded by BAE62_RS01215 or WP_001297164.1.
- L-arginine ⇌ D-arginine in the cytosol. Arginine racemase, encoded by BAE62_RS05685 or BAE62_RS24075.
- L-arginine + Succinyl-CoA → CoA + H+ + N2-Succinyl-L-arginine in the cytosol. Arginine succinyltransferase (EC 2.3.1.109), encoded by BAE62_RS17650 or WP_000989416.1.
- 2 H2O + 2 H+ + N2-Succinyl-L-arginine → CO2 + 2 Ammonium + N2-Succinyl-L-ornithine in the cytosol. Succinylarginine dihydrolase (EC 2.6.1.69), encoded by BAE62_RS17640 or WP_000995007.1.
- 2-Oxoglutarate + N2-Succinyl-L-ornithine → L-glutamate + N2-Succinyl-L-glutamate 5-semialdehyde in the cytosol. Succinylornithine transaminase (EC 2.6.1.81), encoded by BAE62_RS17655.
- H2O + NAD+ + N2-Succinyl-L-glutamate 5-semialdehyde → 2 H+ + NADH + N2-Succinyl-L-glutamate in the cytosol. Succinylglutamic semialdehyde dehydrogenase (EC 1.2.1.71), encoded by BAE62_RS17645.
- H2O + N2-Succinyl-L-glutamate → L-glutamate + Succinate in the cytosol. Succinylglutamate desuccinylase (EC 3.5.1.96), encoded by (BAE62_RS17635 or WP_000368485.1) or (WP_000368485.1 or BAE62_RS17635).
- ATP + CO2 + Ammonium → ADP + Carbamoyl phosphate + 2 H+ in the cytosol. Carbamate kinase, encoded by BAE62_RS11695 or BAE62_RS12700 or WP_000855388.1 or WP_000661649.1.
- N(2)-acetyl-L-ornithine + Carbamoyl phosphate → N-Acetyl-L-citrulline + phosphate in the cytosol. N-acetylornithine carbamoyltransferase (EC 2.1.3.9), encoded by BAE62_RS27220 or BAE62_RS24770 or WP_000087298.1 or WP_000098614.1.
- creatinine + H2O + H+ ⇌ N-Methylhydantoin + Ammonium in the cytosol. Creatinine iminohydrolase, encoded by BAE62_RS14870 or WP_001176295.1.
- 2-Oxoglutarate + erythro-4-hydroxy-L-glutamate(1-) → 4-hydroxy-2-oxoglutarate(2-) + L-glutamate in the cytosol. L-Erythro-4-Hydroxyglutamate:2-Oxoglutarate Aminotransferase (EC 2.6.1.1), encoded by BAE62_RS19175 or WP_000462687.1.
- 4-hydroxy-2-oxoglutarate(2-) ⇌ glyoxylate + Pyruvate in the cytosol. 2-dehydro-3-deoxy-phosphogluconate aldolase (EC 4.1.2.14), encoded by (BAE62_RS18215 and BAE62_RS18215) or BAE62_RS18215.
- gamma-glutamyl-gamma-butyraldehyde + H2O + NADP+ ⇌ gamma-glutamyl-gamma aminobutyric acid + 2 H+ + NADPH in the cytosol. gamma-glutamyl-gamma aminobutyric acid dehydrogenase (EC 1.2.1.-), encoded by BAE62_RS15005 or (BAE62_RS03000 or WP_001289162.1 or WP_000799956.1).
- gamma-glutamyl-gamma-butyraldehyde + H2O + NAD+ ⇌ gamma-glutamyl-gamma aminobutyric acid + 2 H+ + NADH in the cytosol. Gamma-glutamyl-gamma aminobutyric acid dehydrogenase, NAD (EC 1.2.1.-), encoded by BAE62_RS15005 or (BAE62_RS03000 or WP_001289162.1 or WP_000799956.1).
- 5-Methylthioadenosine + H2O → 5-Methylthio-D-ribose + Adenine in the cytosol. methylthioadenosine nucleosidase (EC 3.2.2.16), encoded by BAE62_RS10770 and BAE62_RS10770.
- NADP+ + L-proline ⇌ 1-Pyrroline-5-carboxylate + 2 H+ + NADPH in the cytosol. L-ProlineNADP+ 5-oxidoreductase (EC 1.5.1.2), encoded by WP_001295331.1 or BAE62_RS12005.
- NAD+ + L-proline → 1-Pyrroline-5-carboxylate + 2 H+ + NADH in the cytosol. L-ProlineNAD+ 5-Oxidoreductase (EC 1.5.1.2, 1.5.99.8), encoded by BAE62_RS12005 or WP_001295331.1.
- FAD + L-proline → 1-Pyrroline-5-carboxylate + FADH2 + H+ in the cytosol. Proline Dehydrogenase (EC 1.5.-.-, 1.5.99.8), encoded by BAE62_RS20000.
- trans-4-hydroxy-L-proline + FAD ⇌ L-1-Pyrroline-3-hydroxy-5-carboxylate + FADH2 + H+ in the cytosol. Proline dehydrogenase (trans-4-Hydroxy-L-proline) (EC 1.5.99.8), encoded by BAE62_RS20000.
- Glutathionylspermidine + H2O → Reduced glutathione + Spermidine in the cytosol. Glutathionylspermidine amidase (EC 3.5.1.78), encoded by BAE62_RS00795.
- ATP + Reduced glutathione + Spermidine → ADP + Glutathionylspermidine + H+ + phosphate in the cytosol. Glutathionylspermidine synthetase (EC 6.3.1.8), encoded by BAE62_RS00795.
- Acetyl-CoA + Spermidine → N(1)-acetylspermidinium(2+) + CoA + H+ in the cytosol. Spermidine acetyltransferase (EC 2.3.1.57), encoded by BAE62_RS16150 or WP_001138584.1.
- Acetyl-CoA + Spermidine → CoA + H+ + N(8)-acetylspermidinium(2+) in the cytosol. Spermidine acetyltransferase (N8) (EC 2.3.1.57, 2.6.1.29), encoded by BAE62_RS16150 or WP_001138584.1.

Subsystem: Arginine and proline metabolism